Pathway: Taurine and hypotaurine metabolism - Streptomyces sp. S8
KEGG pathway strx00430
Organism: Streptomyces sp. S8 (Prokaryotes > Bacteria > Actinomycetota > Streptomyces)
Genes are placed on KEGG's reference pathway by orthology. The organism may not use every step.
Only part of this genome's gene assignments is listed here.
Class: Metabolism > Metabolism of other amino acids

Reactions:
  Acetyl-CoA <=> Acetyl phosphate. Acetyl-CoA + Orthophosphate <=> CoA + Acetyl phosphate (R00230, EC 2.3.1.8). Catalysed by phosphate acetyltransferase: A6E92_08330.

Modules complete in this genome:
  Phosphate acetyltransferase-acetate kinase pathway, acetyl-CoA => acetate (M00579)
